One subsystem of Tepidimicrobiaceae_MAG_02_testmultiplegenomes (TheMEMOLab/SalmonMicrobialGenomeAtlas_SMGA), a genome-scale metabolic model of an organism or community that the file does not name: 29 reactions.

1. 3-Deoxy-D-manno-octulosonate synthase
   D-Arabinose + Pyruvate => 3-Deoxy-D-manno-2-octulosonate  (cytosol)

2. 3-deoxy-manno-octulosonate cytidylyltransferase, EC 2.7.7.38
   CTP + 3-Deoxy-D-manno-2-octulosonate => CMP-3-deoxy-D-manno-octulosonate + Diphosphate  (cytosol)

3. 3-deoxy-D-manno-octulosonic acid transferase
   CMP-3-deoxy-D-manno-octulosonate + KDO-lipid IV(A) <=> CMP + H+ + KDO(2)-lipid IV(A)  (cytosol)

4. Endotoxin Synthesis (lauroyl transferase), EC 2.3.1.241
   Dodecanoyl-ACP (n-C12:0ACP) + KDO(2)-lipid IV(A) => acyl carrier protein + KDO(2)-lipid IV(A) with laurate  (cytosol)

5. Endotoxin Synthesis (myristoyl transferase), EC 2.3.1.243
   KDO(2)-lipid IV(A) with laurate + Myristoyl-ACP (n-C14:0ACP) => acyl carrier protein + KDO(2)-lipid (A)  (cytosol)

6. heptosyltransferase I (LPS core synthesis), EC 2.4
   ADP-L-glycero-D-manno-heptose + KDO(2)-lipid (A) => ADP + H+ + heptosyl-kdo2-lipidA  (cytosol)

7. heptosyltransferase II (LPS core synthesis), EC 2
   ADP-L-glycero-D-manno-heptose + heptosyl-kdo2-lipidA => ADP + H+ + heptosyl-heptosyl-kdo2-lipidA  (cytosol)

8. LPS heptose kinase I (LPS core synthesis)
   ATP + heptosyl-heptosyl-kdo2-lipidA => ADP + H+ + phospho-heptosyl-heptosyl-kdo2-lipidA  (cytosol)

9. heptosyltransferase III (LPS core synthesis)
   ADP-L-glycero-D-manno-heptose + phospho-heptosyl-heptosyl-kdo2-lipidA => ADP + H+ + heptosyl-phospho-heptosyl-heptosyl-kdo2-lipidA  (cytosol)

10. LPS heptose kinase II (LPS core synthesis)
   ATP + heptosyl-phospho-heptosyl-heptosyl-kdo2-lipidA => ADP + H+ + phospho-heptosyl-phospho-heptosyl-heptosyl-kdo2-lipidA  (cytosol)

11. 3-deoxy-D-manno-octulosonic acid transferase III (LPS core biosynthesis)
   CMP-3-deoxy-D-manno-octulosonate + phospho-heptosyl-phospho-heptosyl-heptosyl-kdo2-lipidA => CMP + H+ + kdo-phospho-heptosyl-phospho-heptosyl-heptosyl-kdo2-lipidA  (cytosol)

12. rhamnosyltransferase I (LPS core biosynthesis)
   dTDP-L-rhamnose + kdo-phospho-heptosyl-phospho-heptosyl-heptosyl-kdo2-lipidA => dTDP + H+ + inner core oligosaccharide lipid A (E coli)  (cytosol)

13. glucosyltransferase I (LPS core synthesis)
   inner core oligosaccharide lipid A (E coli) + UDPglucose => glucosyl-inner core oligosaccharide lipid A + H+ + UDP  (cytosol)

14. galactosyltransferase I (LPS core synthesis)
   glucosyl-inner core oligosaccharide lipid A + UDPglucose => galactosyl-glucosyl-inner core oligosaccharide lipid A + H+ + UDP  (cytosol)

15. glucosyltransferase II (LPS core synthesis)
   galactosyl-glucosyl-inner core oligosaccharide lipid A + UDPglucose => glucosyl-galactosyl-glucosyl-inner core oligosaccharide lipid A + H+ + UDP  (cytosol)

16. glucosyltransferase III (LPS core synthesis)
   glucosyl-galactosyl-glucosyl-inner core oligosaccharide lipid A + UDPglucose => glucosyl-glucosyl-galactosyl-glucosyl-inner core oligosaccharide lipid A + H+ + UDP  (cytosol)

17. heptosyltransferase IV (LPS core synthesis), EC 2.4.1.56
   ADP-L-glycero-D-manno-heptose + glucosyl-glucosyl-galactosyl-glucosyl-inner core oligosaccharide lipid A => ADP + core oligosaccharide lipid A + H+  (cytosol)

18. 3-deoxy-D-manno-octulosonic acid transferase, EC 2.4.99.12
   CMP-3-deoxy-D-manno-octulosonate + 2,3,23-Tetrakis(beta-hydroxymyristoyl)-D-glucosaminyl-1,6-beta-D-glucosamine 1,4-bisphosphate => CMP + H+ + KDO-lipid IV(A)  (cytosol)

19. sedoheptulose 7-phosphate isomerase (reversible)
   Sedoheptulose 7-phosphate <=> D-Glycero-D-manno-heptose 7-phosphate  (cytosol)

20. D-glycero-D-manno-heptose 7-phosphate kinase
   ATP + D-Glycero-D-manno-heptose 7-phosphate => ADP + D-Glycero-D-manno-heptose 1,7-bisphosphate + H+  (cytosol)

21. D-glycero-D-manno-heptose 1,7-bisphosphate phosphatase
   D-Glycero-D-manno-heptose 1,7-bisphosphate + H2O => D-Glycero-D-manno-heptose 1-phosphate + phosphate  (cytosol)

22. D-glycero-D-manno-hepose 1-phosphate adenyltransferase, EC 2.7.7.70
   ATP + D-Glycero-D-manno-heptose 1-phosphate + H+ => ADP-D-glycero-D-manno-heptose + Diphosphate  (cytosol)

23. ADP-D-glycero-D-manno-heptose epimerase, EC 5.1.3.20
   ADP-D-glycero-D-manno-heptose => ADP-L-glycero-D-manno-heptose  (cytosol)

24. dTDP-4-dehydrorhamnose reductase, reversible
   dTDP-4-dehydro-6-deoxy-L-mannose(2-) + H+ + NADPH <=> dTDP-L-rhamnose + NADP+  (cytosol)

25. UDP-3-O-acetylglucosamine deacetylase, EC 3.5.1.108
   H2O + UDP-3-O-(3-hydroxytetradecanoyl)-N-acetylglucosamine => Acetate + UDP-3-O-(3-hydroxytetradecanoyl)-D-glucosamine  (cytosol)

26. UDP-3-O-(3-hydroxymyristoyl)glucosamine acyltransferase, EC 2.3.1.191
   (R)-3-Hydroxytetradecanoyl-[acyl-carrier protein] + UDP-3-O-(3-hydroxytetradecanoyl)-D-glucosamine => acyl carrier protein + H+ + UDP-2,3-bis(3-hydroxytetradecanoyl)glucosamine  (cytosol)

27. Lipid A disaccaride synthase, EC 2.4.1.182
   2,3-Bis(3-hydroxytetradecanoyl)-beta-D-glucosaminyl 1-phosphate + UDP-2,3-bis(3-hydroxytetradecanoyl)glucosamine => H+ + Lipid A Disaccharide + UDP  (cytosol)

28. Tetraacyldisaccharide 4kinase, EC 2.7.1.130
   ATP + Lipid A Disaccharide => ADP + H+ + 2,3,23-Tetrakis(beta-hydroxymyristoyl)-D-glucosaminyl-1,6-beta-D-glucosamine 1,4-bisphosphate  (cytosol)

29. UDP-sugar hydrolase, EC 3.6.1.54
   H2O + UDP-2,3-bis(3-hydroxytetradecanoyl)glucosamine => 2 H+ + 2,3-Bis(3-hydroxytetradecanoyl)-beta-D-glucosaminyl 1-phosphate + UMP  (cytosol)

Subsystem: Lipopolysaccharide biosynthesis